One subsystem of AGORA2 Enterococcus faecalis T6, a genome-scale metabolic model of Enterococcus faecalis T6, version 2.01: 12 reactions and 6 genes.

reaction | equation | compartment | EC | gene rule | PMID
1-deoxy-D-xylulose 5-phosphate synthase | Glyceraldehyde 3-phosphate + H+ + Pyruvate -> CO2 + 1-deoxy-D-xylulose 5-phosphate | cytosol | 4.1.3.37 | - | -
1-deoxy-D-xylulose reductoisomerase | 1-deoxy-D-xylulose 5-phosphate + H+ + NADPH -> 2-C-methyl-D-erythritol 4-phosphate + NADP+ | cytosol | 1.1.1.267 | - | -
2-C-methyl-D-erythritol 4-phosphate cytidylyltransferase | 2-C-methyl-D-erythritol 4-phosphate + CTP + H+ -> 4-(cytidine 5-diphospho)-2-C-methyl-D-erythritol + Diphosphate | cytosol | 2.7.7.60 | WMM_RS13065 | -
4-(cytidine 5-diphospho)-2-C-methyl-D-erythritol kinase | 4-(cytidine 5-diphospho)-2-C-methyl-D-erythritol + ATP -> 2-phospho-4-(cytidine 5-diphospho)-2-C-methyl-D-erythritol + ADP + H+ | cytosol | 2.7.1.148 | WMM_RS03895 | -
2-C-methyl-D-erythritol 2,4-cyclodiphosphate synthase | 2-phospho-4-(cytidine 5-diphospho)-2-C-methyl-D-erythritol -> 2-C-methyl-D-erythritol 2,4-cyclodiphosphate + CMP | cytosol | 4.6.1.12 | WMM_RS03850 | -
2C-methyl-D-erythritol 2,4 cyclodiphosphate dehydratase | 2-C-methyl-D-erythritol 2,4-cyclodiphosphate + NADH -> 1-hydroxy-2-methyl-2-(E)-butenyl 4-diphosphate + H2O + NAD+ | cytosol | 1.17.7.1 | - | -
1-hydroxy-2-methyl-2-(E)-butenyl 4-diphosphate reductase (dmpp) | 1-hydroxy-2-methyl-2-(E)-butenyl 4-diphosphate + H+ + NADH -> Dimethylallyl diphosphate + H2O + NAD+ | cytosol | 1.17.1.2 | - | -
geranylgeranyltranstransferase | 2-trans,6-trans,10-trans-geranylgeranyl diphosphate(3-) + Isopentenyl diphosphate -> all-trans-Pentaprenyl diphosphate + Diphosphate | cytosol | 2.5.1.81 | (WMM_RS12800 or WMM_RS17400) or WMM_RS17395 | -
trans-pentaprenyltranstransferase | Isopentenyl diphosphate + all-trans-Pentaprenyl diphosphate -> all-trans-Hexaprenyl diphosphate + Diphosphate | cytosol | 2.5.1.90 | (WMM_RS17400 or WMM_RS12800) or WMM_RS17395 | -
trans-hexaprenyltranstransferase | all-trans-Hexaprenyl diphosphate + Isopentenyl diphosphate -> all-trans-Heptaprenyl diphosphate + Diphosphate | cytosol | 2.5.1.30 | WMM_RS17395 and (WMM_RS17400 or WMM_RS12800) | -
all-trans-Heptaprenyltransferase | all-trans-Heptaprenyl diphosphate + Isopentenyl diphosphate -> all-trans-Octaprenyl diphosphate + Diphosphate | cytosol | 2.5.1.90 | - | -
prenyl transferase | Farnesyl diphosphate + 4 Isopentenyl diphosphate -> all-trans-Heptaprenyl diphosphate + 4 Diphosphate | cytosol | 2.5.1.30 | - | -

Genes: WMM_RS03895, WMM_RS12800, WMM_RS17400, WMM_RS17395, WMM_RS03850, WMM_RS13065

Subsystem: Terpenoid backbone biosynthesis